iLB1025_tmp (combogenomics/SyntheticMicrobialLoop): Triacylglycerol biosynthesis (part 2 of 2)
Organism: an organism or community that the file does not name
112 reactions and 6 genes.
The model file names no subsystems; reactions are grouped by the subsystem or pathway that their identifiers have in BiGG, VMH, KEGG or MetaCyc, so a group may be only a fragment of its pathway.

60. Phospholipid: diacylglycerol acyltransferase (16:1(9Z)/20:5(5Z,8Z,11Z,14Z,17Z)/20:4(5Z,8Z,11Z,14Z)) (PLDAGAT_HDE_EPA_ARA_PC_3_c)
   1,2-Diacyl-sn-glycerol(16:1(9Z)/20:5(5Z,8Z,11Z,14Z,17Z)) + Phosphatidylcholine(16:1(9Z)/20:4(5Z,8Z,11Z,14Z)) => 1-16:1(9Z)-2-lysophosphatidylcholine + Triacylglycerol (16:1(9Z)/20:5(5Z,8Z,11Z,14Z,17Z)/20:4(5Z,8Z,11Z,14Z))  (cytoplasm)
   Genes: 303064

61. Phospholipid: diacylglycerol acyltransferase (16:1(9Z)/20:5(5Z,8Z,11Z,14Z,17Z)/20:4(5Z,8Z,11Z,14Z)) (PLDAGAT_HDE_EPA_ARA_PC_7_c)
   1,2-Diacyl-sn-glycerol(16:1(9Z)/20:5(5Z,8Z,11Z,14Z,17Z)) + Phosphatidylcholine(20:5(5Z,8Z,11Z,14Z,17Z)/20:4(5Z,8Z,11Z,14Z)) => 1-20:5(5Z,8Z,11Z,14Z,17Z)-2-lysophosphatidylcholine + Triacylglycerol (16:1(9Z)/20:5(5Z,8Z,11Z,14Z,17Z)/20:4(5Z,8Z,11Z,14Z))  (cytoplasm)
   Genes: 303064

62. Phospholipid: diacylglycerol acyltransferase (16:1(9Z)/20:5(5Z,8Z,11Z,14Z,17Z)/22:6(4Z,7Z,10Z,13Z,16Z,19Z)) (PLDAGAT_HDE_EPA_DHA_PC_3_c)
   1,2-Diacyl-sn-glycerol(16:1(9Z)/20:5(5Z,8Z,11Z,14Z,17Z)) + Phosphatidylcholine(16:1(9Z)/22:6(4Z,7Z,10Z,13Z,16Z,19Z)) => 1-16:1(9Z)-2-lysophosphatidylcholine + Triacylglycerol (16:1(9Z)/20:5(5Z,8Z,11Z,14Z,17Z)/22:6(4Z,7Z,10Z,13Z,16Z,19Z))  (cytoplasm)
   Genes: 303064

63. Phospholipid: diacylglycerol acyltransferase (16:1(9Z)/20:5(5Z,8Z,11Z,14Z,17Z)/22:6(4Z,7Z,10Z,13Z,16Z,19Z)) (PLDAGAT_HDE_EPA_DHA_PC_6_c)
   1,2-Diacyl-sn-glycerol(16:1(9Z)/20:5(5Z,8Z,11Z,14Z,17Z)) + Phosphatidylcholine(20:5(5Z,8Z,11Z,14Z,17Z)/22:6(4Z,7Z,10Z,13Z,16Z,19Z)) => 1-20:5(5Z,8Z,11Z,14Z,17Z)-2-lysophosphatidylcholine + Triacylglycerol (16:1(9Z)/20:5(5Z,8Z,11Z,14Z,17Z)/22:6(4Z,7Z,10Z,13Z,16Z,19Z))  (cytoplasm)
   Genes: 303064

64. Phospholipid: diacylglycerol acyltransferase (16:1(9Z)/20:5(5Z,8Z,11Z,14Z,17Z)/18:2(9Z,12Z)) (PLDAGAT_HDE_EPA_LNA_PC_3_c)
   1,2-Diacyl-sn-glycerol(16:1(9Z)/20:5(5Z,8Z,11Z,14Z,17Z)) + Phosphatidylcholine(16:1(9Z)/18:2(9Z,12Z)) => 1-16:1(9Z)-2-lysophosphatidylcholine + Triacylglycerol (16:1(9Z)/20:5(5Z,8Z,11Z,14Z,17Z)/18:2(9Z,12Z))  (cytoplasm)
   Genes: 303064

65. Phospholipid: diacylglycerol acyltransferase (16:1(9Z)/20:5(5Z,8Z,11Z,14Z,17Z)/18:2(9Z,12Z)) (PLDAGAT_HDE_EPA_LNA_PC_5_c)
   1,2-Diacyl-sn-glycerol(16:1(9Z)/20:5(5Z,8Z,11Z,14Z,17Z)) + Phosphatidylcholine(18:2(9Z,12Z)/18:2(9Z,12Z)) => 1-18:2(9Z,12Z)-2-lysophosphatidylcholine + Triacylglycerol (16:1(9Z)/20:5(5Z,8Z,11Z,14Z,17Z)/18:2(9Z,12Z))  (cytoplasm)
   Genes: 303064

66. Phospholipid: diacylglycerol acyltransferase (16:1(9Z)/20:5(5Z,8Z,11Z,14Z,17Z)/18:2(9Z,12Z)) (PLDAGAT_HDE_EPA_LNA_PC_7_c)
   1,2-Diacyl-sn-glycerol(16:1(9Z)/20:5(5Z,8Z,11Z,14Z,17Z)) + Phosphatidylcholine(20:5(5Z,8Z,11Z,14Z,17Z)/18:2(9Z,12Z)) => 1-20:5(5Z,8Z,11Z,14Z,17Z)-2-lysophosphatidylcholine + Triacylglycerol (16:1(9Z)/20:5(5Z,8Z,11Z,14Z,17Z)/18:2(9Z,12Z))  (cytoplasm)
   Genes: 303064

67. Phospholipid: diacylglycerol acyltransferase (16:1(9Z)/20:5(5Z,8Z,11Z,14Z,17Z)/18:1(9Z)) (PLDAGAT_HDE_EPA_OLE_PC_3_c)
   1,2-Diacyl-sn-glycerol(16:1(9Z)/20:5(5Z,8Z,11Z,14Z,17Z)) + Phosphatidylcholine(16:1(9Z)/18:1(9Z)) => 1-16:1(9Z)-2-lysophosphatidylcholine + Triacylglycerol (16:1(9Z)/20:5(5Z,8Z,11Z,14Z,17Z)/18:1(9Z))  (cytoplasm)
   Genes: 303064

68. Phospholipid: diacylglycerol acyltransferase (16:1(9Z)/20:5(5Z,8Z,11Z,14Z,17Z)/18:1(9Z)) (PLDAGAT_HDE_EPA_OLE_PC_6_c)
   1,2-Diacyl-sn-glycerol(16:1(9Z)/20:5(5Z,8Z,11Z,14Z,17Z)) + Phosphatidylcholine(20:5(5Z,8Z,11Z,14Z,17Z)/18:1(9Z)) => 1-20:5(5Z,8Z,11Z,14Z,17Z)-2-lysophosphatidylcholine + Triacylglycerol (16:1(9Z)/20:5(5Z,8Z,11Z,14Z,17Z)/18:1(9Z))  (cytoplasm)
   Genes: 303064

69. Phospholipid: diacylglycerol acyltransferase (20:5(5Z,8Z,11Z,14Z,17Z)/20:5(5Z,8Z,11Z,14Z,17Z)/18:2(9Z,12Z)) (PLDAGAT_EPA_EPA_LNA_PC_3_c)
   1,2-Diacyl-sn-glycerol(20:5(5Z,8Z,11Z,14Z,17Z)/20:5(5Z,8Z,11Z,14Z,17Z)) + Phosphatidylcholine(16:1(9Z)/18:2(9Z,12Z)) => 1-16:1(9Z)-2-lysophosphatidylcholine + Triacylglycerol (20:5(5Z,8Z,11Z,14Z,17Z)/20:5(5Z,8Z,11Z,14Z,17Z)/18:2(9Z,12Z))  (cytoplasm)
   Genes: 303064

70. Phospholipid: diacylglycerol acyltransferase (20:5(5Z,8Z,11Z,14Z,17Z)/20:5(5Z,8Z,11Z,14Z,17Z)/18:2(9Z,12Z)) (PLDAGAT_EPA_EPA_LNA_PC_5_c)
   1,2-Diacyl-sn-glycerol(20:5(5Z,8Z,11Z,14Z,17Z)/20:5(5Z,8Z,11Z,14Z,17Z)) + Phosphatidylcholine(18:2(9Z,12Z)/18:2(9Z,12Z)) => 1-18:2(9Z,12Z)-2-lysophosphatidylcholine + Triacylglycerol (20:5(5Z,8Z,11Z,14Z,17Z)/20:5(5Z,8Z,11Z,14Z,17Z)/18:2(9Z,12Z))  (cytoplasm)
   Genes: 303064

71. Phospholipid: diacylglycerol acyltransferase (20:5(5Z,8Z,11Z,14Z,17Z)/20:5(5Z,8Z,11Z,14Z,17Z)/18:2(9Z,12Z)) (PLDAGAT_EPA_EPA_LNA_PC_7_c)
   1,2-Diacyl-sn-glycerol(20:5(5Z,8Z,11Z,14Z,17Z)/20:5(5Z,8Z,11Z,14Z,17Z)) + Phosphatidylcholine(20:5(5Z,8Z,11Z,14Z,17Z)/18:2(9Z,12Z)) => 1-20:5(5Z,8Z,11Z,14Z,17Z)-2-lysophosphatidylcholine + Triacylglycerol (20:5(5Z,8Z,11Z,14Z,17Z)/20:5(5Z,8Z,11Z,14Z,17Z)/18:2(9Z,12Z))  (cytoplasm)
   Genes: 303064

72. Phospholipid: diacylglycerol acyltransferase (20:5(5Z,8Z,11Z,14Z,17Z)/20:5(5Z,8Z,11Z,14Z,17Z)/18:3(6Z,9Z,12Z)) (PLDAGAT_EPA_EPA_GLNA_PC_3_c)
   1,2-Diacyl-sn-glycerol(20:5(5Z,8Z,11Z,14Z,17Z)/20:5(5Z,8Z,11Z,14Z,17Z)) + Phosphatidylcholine(16:1(9Z)/18:3(6Z,9Z,12Z)) => 1-16:1(9Z)-2-lysophosphatidylcholine + Triacylglycerol (20:5(5Z,8Z,11Z,14Z,17Z)/20:5(5Z,8Z,11Z,14Z,17Z)/18:3(6Z,9Z,12Z))  (cytoplasm)
   Genes: 303064

73. Phospholipid: diacylglycerol acyltransferase (20:5(5Z,8Z,11Z,14Z,17Z)/20:5(5Z,8Z,11Z,14Z,17Z)/18:3(6Z,9Z,12Z)) (PLDAGAT_EPA_EPA_GLNA_PC_7_c)
   1,2-Diacyl-sn-glycerol(20:5(5Z,8Z,11Z,14Z,17Z)/20:5(5Z,8Z,11Z,14Z,17Z)) + Phosphatidylcholine(20:5(5Z,8Z,11Z,14Z,17Z)/18:3(6Z,9Z,12Z)) => 1-20:5(5Z,8Z,11Z,14Z,17Z)-2-lysophosphatidylcholine + Triacylglycerol (20:5(5Z,8Z,11Z,14Z,17Z)/20:5(5Z,8Z,11Z,14Z,17Z)/18:3(6Z,9Z,12Z))  (cytoplasm)
   Genes: 303064

74. Phospholipid: diacylglycerol acyltransferase (20:5(5Z,8Z,11Z,14Z,17Z)/20:5(5Z,8Z,11Z,14Z,17Z)/22:6(4Z,7Z,10Z,13Z,16Z,19Z)) (PLDAGAT_EPA_EPA_DHA_PC_3_c)
   1,2-Diacyl-sn-glycerol(20:5(5Z,8Z,11Z,14Z,17Z)/20:5(5Z,8Z,11Z,14Z,17Z)) + Phosphatidylcholine(16:1(9Z)/22:6(4Z,7Z,10Z,13Z,16Z,19Z)) => 1-16:1(9Z)-2-lysophosphatidylcholine + Triacylglycerol (20:5(5Z,8Z,11Z,14Z,17Z)/20:5(5Z,8Z,11Z,14Z,17Z)/22:6(4Z,7Z,10Z,13Z,16Z,19Z))  (cytoplasm)
   Genes: 303064

75. Phospholipid: diacylglycerol acyltransferase (20:5(5Z,8Z,11Z,14Z,17Z)/20:5(5Z,8Z,11Z,14Z,17Z)/22:6(4Z,7Z,10Z,13Z,16Z,19Z)) (PLDAGAT_EPA_EPA_DHA_PC_6_c)
   1,2-Diacyl-sn-glycerol(20:5(5Z,8Z,11Z,14Z,17Z)/20:5(5Z,8Z,11Z,14Z,17Z)) + Phosphatidylcholine(20:5(5Z,8Z,11Z,14Z,17Z)/22:6(4Z,7Z,10Z,13Z,16Z,19Z)) => 1-20:5(5Z,8Z,11Z,14Z,17Z)-2-lysophosphatidylcholine + Triacylglycerol (20:5(5Z,8Z,11Z,14Z,17Z)/20:5(5Z,8Z,11Z,14Z,17Z)/22:6(4Z,7Z,10Z,13Z,16Z,19Z))  (cytoplasm)
   Genes: 303064

76. Phospholipid: diacylglycerol acyltransferase (18:1(9Z)/20:5(5Z,8Z,11Z,14Z,17Z)/20:5(5Z,8Z,11Z,14Z,17Z)) (PLDAGAT_OLE_EPA_EPA_PC_3_c)
   1,2-Diacyl-sn-glycerol(18:1(9Z)/20:5(5Z,8Z,11Z,14Z,17Z)) + Phosphatidylcholine(16:1(9Z)/20:5(5Z,8Z,11Z,14Z,17Z)) => 1-16:1(9Z)-2-lysophosphatidylcholine + Triacylglycerol (18:1(9Z)/20:5(5Z,8Z,11Z,14Z,17Z)/20:5(5Z,8Z,11Z,14Z,17Z))  (cytoplasm)
   Genes: 303064

77. Phospholipid: diacylglycerol acyltransferase (18:1(9Z)/20:5(5Z,8Z,11Z,14Z,17Z)/20:5(5Z,8Z,11Z,14Z,17Z)) (PLDAGAT_OLE_EPA_EPA_PC_6_c)
   1,2-Diacyl-sn-glycerol(18:1(9Z)/20:5(5Z,8Z,11Z,14Z,17Z)) + Phosphatidylcholine(20:5(5Z,8Z,11Z,14Z,17Z)/20:5(5Z,8Z,11Z,14Z,17Z)) => 1-20:5(5Z,8Z,11Z,14Z,17Z)-2-lysophosphatidylcholine + Triacylglycerol (18:1(9Z)/20:5(5Z,8Z,11Z,14Z,17Z)/20:5(5Z,8Z,11Z,14Z,17Z))  (cytoplasm)
   Genes: 303064

78. Phospholipid: diacylglycerol acyltransferase (18:1(9Z)/20:5(5Z,8Z,11Z,14Z,17Z)/20:5(5Z,8Z,11Z,14Z,17Z)) (PLDAGAT_OLE_EPA_EPA_PE_14_c)
   1,2-Diacyl-sn-glycerol(18:1(9Z)/20:5(5Z,8Z,11Z,14Z,17Z)) + Phosphatidylethanolamine(20:5(5Z,8Z,11Z,14Z,17Z)/20:5(5Z,8Z,11Z,14Z,17Z)) => 1-20:5(5Z,8Z,11Z,14Z,17Z)-2-lysophosphatidylethanolamine + Triacylglycerol (18:1(9Z)/20:5(5Z,8Z,11Z,14Z,17Z)/20:5(5Z,8Z,11Z,14Z,17Z))  (cytoplasm)
   Genes: 303064

79. Phospholipid: diacylglycerol acyltransferase (16:1(9Z)/20:5(5Z,8Z,11Z,14Z,17Z)/16:0) (PLDAGAT_HDE_EPA_PALM_PC_3_c)
   1,2-Diacyl-sn-glycerol(16:1(9Z)/20:5(5Z,8Z,11Z,14Z,17Z)) + Phosphatidylcholine(16:1(9Z)/16:0) => 1-16:1(9Z)-2-lysophosphatidylcholine + Triacylglycerol (16:1(9Z)/20:5(5Z,8Z,11Z,14Z,17Z)/16:0)  (cytoplasm)
   Genes: 303064

80. Phospholipid: diacylglycerol acyltransferase (16:1(9Z)/20:5(5Z,8Z,11Z,14Z,17Z)/16:0) (PLDAGAT_HDE_EPA_PALM_PC_6_c)
   1,2-Diacyl-sn-glycerol(16:1(9Z)/20:5(5Z,8Z,11Z,14Z,17Z)) + Phosphatidylcholine(20:5(5Z,8Z,11Z,14Z,17Z)/16:0) => 1-20:5(5Z,8Z,11Z,14Z,17Z)-2-lysophosphatidylcholine + Triacylglycerol (16:1(9Z)/20:5(5Z,8Z,11Z,14Z,17Z)/16:0)  (cytoplasm)
   Genes: 303064

81. Phospholipid: diacylglycerol acyltransferase (20:5(5Z,8Z,11Z,14Z,17Z)/20:5(5Z,8Z,11Z,14Z,17Z)/16:0) (PLDAGAT_EPA_EPA_PALM_PC_3_c)
   1,2-Diacyl-sn-glycerol(20:5(5Z,8Z,11Z,14Z,17Z)/20:5(5Z,8Z,11Z,14Z,17Z)) + Phosphatidylcholine(16:1(9Z)/16:0) => 1-16:1(9Z)-2-lysophosphatidylcholine + Triacylglycerol (20:5(5Z,8Z,11Z,14Z,17Z)/20:5(5Z,8Z,11Z,14Z,17Z)/16:0)  (cytoplasm)
   Genes: 303064

82. Phospholipid: diacylglycerol acyltransferase (20:5(5Z,8Z,11Z,14Z,17Z)/20:5(5Z,8Z,11Z,14Z,17Z)/16:0) (PLDAGAT_EPA_EPA_PALM_PC_6_c)
   1,2-Diacyl-sn-glycerol(20:5(5Z,8Z,11Z,14Z,17Z)/20:5(5Z,8Z,11Z,14Z,17Z)) + Phosphatidylcholine(20:5(5Z,8Z,11Z,14Z,17Z)/16:0) => 1-20:5(5Z,8Z,11Z,14Z,17Z)-2-lysophosphatidylcholine + Triacylglycerol (20:5(5Z,8Z,11Z,14Z,17Z)/20:5(5Z,8Z,11Z,14Z,17Z)/16:0)  (cytoplasm)
   Genes: 303064

83. Phospholipid: diacylglycerol acyltransferase (16:1(9Z)/20:5(5Z,8Z,11Z,14Z,17Z)/16:1(9Z)) (PLDAGAT_HDE_EPA_HDE_PC_3_c)
   1,2-Diacyl-sn-glycerol(16:1(9Z)/20:5(5Z,8Z,11Z,14Z,17Z)) + Phosphatidylcholine(16:1(9Z)/16:1(9Z)) => 1-16:1(9Z)-2-lysophosphatidylcholine + Triacylglycerol (16:1(9Z)/20:5(5Z,8Z,11Z,14Z,17Z)/16:1(9Z))  (cytoplasm)
   Genes: 303064

84. Phospholipid: diacylglycerol acyltransferase (16:1(9Z)/20:5(5Z,8Z,11Z,14Z,17Z)/16:1(9Z)) (PLDAGAT_HDE_EPA_HDE_PC_6_c)
   1,2-Diacyl-sn-glycerol(16:1(9Z)/20:5(5Z,8Z,11Z,14Z,17Z)) + Phosphatidylcholine(20:5(5Z,8Z,11Z,14Z,17Z)/16:1(9Z)) => 1-20:5(5Z,8Z,11Z,14Z,17Z)-2-lysophosphatidylcholine + Triacylglycerol (16:1(9Z)/20:5(5Z,8Z,11Z,14Z,17Z)/16:1(9Z))  (cytoplasm)
   Genes: 303064

85. Phospholipid: diacylglycerol acyltransferase (16:1(9Z)/16:1(9Z)/16:1(9Z)) (PLDAGAT_HDE_HDE_HDE_PC_3_c)
   1,2-Diacyl-sn-glycerol(16:1(9Z)/16:1(9Z)) + Phosphatidylcholine(16:1(9Z)/16:1(9Z)) => 1-16:1(9Z)-2-lysophosphatidylcholine + Triacylglycerol (16:1(9Z)/16:1(9Z)/16:1(9Z))  (cytoplasm)
   Genes: 303064

86. Phospholipid: diacylglycerol acyltransferase (16:1(9Z)/16:1(9Z)/16:1(9Z)) (PLDAGAT_HDE_HDE_HDE_PC_6_c)
   1,2-Diacyl-sn-glycerol(16:1(9Z)/16:1(9Z)) + Phosphatidylcholine(20:5(5Z,8Z,11Z,14Z,17Z)/16:1(9Z)) => 1-20:5(5Z,8Z,11Z,14Z,17Z)-2-lysophosphatidylcholine + Triacylglycerol (16:1(9Z)/16:1(9Z)/16:1(9Z))  (cytoplasm)
   Genes: 303064

87. Phospholipid: diacylglycerol acyltransferase (16:1(9Z)/20:5(5Z,8Z,11Z,14Z,17Z)/20:5(5Z,8Z,11Z,14Z,17Z)) (PLDAGAT_HDE_EPA_EPA_PC_3_c)
   1,2-Diacyl-sn-glycerol(16:1(9Z)/20:5(5Z,8Z,11Z,14Z,17Z)) + Phosphatidylcholine(16:1(9Z)/20:5(5Z,8Z,11Z,14Z,17Z)) => 1-16:1(9Z)-2-lysophosphatidylcholine + Triacylglycerol (16:1(9Z)/20:5(5Z,8Z,11Z,14Z,17Z)/20:5(5Z,8Z,11Z,14Z,17Z))  (cytoplasm)
   Genes: 303064

88. Phospholipid: diacylglycerol acyltransferase (16:1(9Z)/20:5(5Z,8Z,11Z,14Z,17Z)/20:5(5Z,8Z,11Z,14Z,17Z)) (PLDAGAT_HDE_EPA_EPA_PC_6_c)
   1,2-Diacyl-sn-glycerol(16:1(9Z)/20:5(5Z,8Z,11Z,14Z,17Z)) + Phosphatidylcholine(20:5(5Z,8Z,11Z,14Z,17Z)/20:5(5Z,8Z,11Z,14Z,17Z)) => 1-20:5(5Z,8Z,11Z,14Z,17Z)-2-lysophosphatidylcholine + Triacylglycerol (16:1(9Z)/20:5(5Z,8Z,11Z,14Z,17Z)/20:5(5Z,8Z,11Z,14Z,17Z))  (cytoplasm)
   Genes: 303064

89. Phospholipid: diacylglycerol acyltransferase (16:1(9Z)/20:5(5Z,8Z,11Z,14Z,17Z)/20:5(5Z,8Z,11Z,14Z,17Z)) (PLDAGAT_HDE_EPA_EPA_PE_14_c)
   1,2-Diacyl-sn-glycerol(16:1(9Z)/20:5(5Z,8Z,11Z,14Z,17Z)) + Phosphatidylethanolamine(20:5(5Z,8Z,11Z,14Z,17Z)/20:5(5Z,8Z,11Z,14Z,17Z)) => 1-20:5(5Z,8Z,11Z,14Z,17Z)-2-lysophosphatidylethanolamine + Triacylglycerol (16:1(9Z)/20:5(5Z,8Z,11Z,14Z,17Z)/20:5(5Z,8Z,11Z,14Z,17Z))  (cytoplasm)
   Genes: 303064

90. Phospholipid: diacylglycerol acyltransferase (20:5(5Z,8Z,11Z,14Z,17Z)/20:5(5Z,8Z,11Z,14Z,17Z)/20:4(5Z,8Z,11Z,14Z)) (PLDAGAT_EPA_EPA_ARA_PC_3_c)
   1,2-Diacyl-sn-glycerol(20:5(5Z,8Z,11Z,14Z,17Z)/20:5(5Z,8Z,11Z,14Z,17Z)) + Phosphatidylcholine(16:1(9Z)/20:4(5Z,8Z,11Z,14Z)) => 1-16:1(9Z)-2-lysophosphatidylcholine + Triacylglycerol (20:5(5Z,8Z,11Z,14Z,17Z)/20:5(5Z,8Z,11Z,14Z,17Z)/20:4(5Z,8Z,11Z,14Z))  (cytoplasm)
   Genes: 303064

91. Phospholipid: diacylglycerol acyltransferase (20:5(5Z,8Z,11Z,14Z,17Z)/20:5(5Z,8Z,11Z,14Z,17Z)/20:4(5Z,8Z,11Z,14Z)) (PLDAGAT_EPA_EPA_ARA_PC_7_c)
   1,2-Diacyl-sn-glycerol(20:5(5Z,8Z,11Z,14Z,17Z)/20:5(5Z,8Z,11Z,14Z,17Z)) + Phosphatidylcholine(20:5(5Z,8Z,11Z,14Z,17Z)/20:4(5Z,8Z,11Z,14Z)) => 1-20:5(5Z,8Z,11Z,14Z,17Z)-2-lysophosphatidylcholine + Triacylglycerol (20:5(5Z,8Z,11Z,14Z,17Z)/20:5(5Z,8Z,11Z,14Z,17Z)/20:4(5Z,8Z,11Z,14Z))  (cytoplasm)
   Genes: 303064

92. Phospholipid: diacylglycerol acyltransferase (20:5(5Z,8Z,11Z,14Z,17Z)/20:5(5Z,8Z,11Z,14Z,17Z)/20:5(5Z,8Z,11Z,14Z,17Z)) (PLDAGAT_EPA_EPA_EPA_PC_3_c)
   1,2-Diacyl-sn-glycerol(20:5(5Z,8Z,11Z,14Z,17Z)/20:5(5Z,8Z,11Z,14Z,17Z)) + Phosphatidylcholine(16:1(9Z)/20:5(5Z,8Z,11Z,14Z,17Z)) => 1-16:1(9Z)-2-lysophosphatidylcholine + Triacylglycerol (20:5(5Z,8Z,11Z,14Z,17Z)/20:5(5Z,8Z,11Z,14Z,17Z)/20:5(5Z,8Z,11Z,14Z,17Z))  (cytoplasm)
   Genes: 303064

93. Phospholipid: diacylglycerol acyltransferase (20:5(5Z,8Z,11Z,14Z,17Z)/20:5(5Z,8Z,11Z,14Z,17Z)/20:5(5Z,8Z,11Z,14Z,17Z)) (PLDAGAT_EPA_EPA_EPA_PC_6_c)
   1,2-Diacyl-sn-glycerol(20:5(5Z,8Z,11Z,14Z,17Z)/20:5(5Z,8Z,11Z,14Z,17Z)) + Phosphatidylcholine(20:5(5Z,8Z,11Z,14Z,17Z)/20:5(5Z,8Z,11Z,14Z,17Z)) => 1-20:5(5Z,8Z,11Z,14Z,17Z)-2-lysophosphatidylcholine + Triacylglycerol (20:5(5Z,8Z,11Z,14Z,17Z)/20:5(5Z,8Z,11Z,14Z,17Z)/20:5(5Z,8Z,11Z,14Z,17Z))  (cytoplasm)
   Genes: 303064

94. Phospholipid: diacylglycerol acyltransferase (20:5(5Z,8Z,11Z,14Z,17Z)/20:5(5Z,8Z,11Z,14Z,17Z)/20:5(5Z,8Z,11Z,14Z,17Z)) (PLDAGAT_EPA_EPA_EPA_PE_14_c)
   1,2-Diacyl-sn-glycerol(20:5(5Z,8Z,11Z,14Z,17Z)/20:5(5Z,8Z,11Z,14Z,17Z)) + Phosphatidylethanolamine(20:5(5Z,8Z,11Z,14Z,17Z)/20:5(5Z,8Z,11Z,14Z,17Z)) => 1-20:5(5Z,8Z,11Z,14Z,17Z)-2-lysophosphatidylethanolamine + Triacylglycerol (20:5(5Z,8Z,11Z,14Z,17Z)/20:5(5Z,8Z,11Z,14Z,17Z)/20:5(5Z,8Z,11Z,14Z,17Z))  (cytoplasm)
   Genes: 303064

95. Acyl-ACP: diacylglycerol acyltransferase (16:1(9Z)/16:0/18:1(9Z)) (AACPDAGAT_HDE_PALM_OLE_h)
   1,2-Diacyl-sn-glycerol(16:1(9Z)/16:0) + (9Z)-octadecenoyl-[acyl-carrier-protein] => Acyl-carrier protein + Triacylglycerol (16:1(9Z)/16:0/18:1(9Z))  (chloroplast)
   Genes: 305413

96. Acyl-ACP: diacylglycerol acyltransferase (16:1(9Z)/16:1(9Z)/16:0) (AACPDAGAT_HDE_HDE_PALM_h)
   1,2-Diacyl-sn-glycerol(16:1(9Z)/16:1(9Z)) + Palmitoy-[acyl-carrier protein] (C16:0) => Acyl-carrier protein + Triacylglycerol (16:1(9Z)/16:1(9Z)/16:0)  (chloroplast)
   Genes: 305413

97. Acyl-ACP: diacylglycerol acyltransferase (16:1(9Z)/16:1(9Z)/16:1(9Z)) (AACPDAGAT_HDE_HDE_HDE_h)
   1,2-Diacyl-sn-glycerol(16:1(9Z)/16:1(9Z)) + (9Z)-hexadecenoyl-[acyl-carrier protein] => Acyl-carrier protein + Triacylglycerol (16:1(9Z)/16:1(9Z)/16:1(9Z))  (chloroplast)
   Genes: 305413

98. Acyl-ACP: diacylglycerol acyltransferase (16:1(9Z)/16:1(9Z)/18:1(9Z)) (AACPDAGAT_HDE_HDE_OLE_h)
   1,2-Diacyl-sn-glycerol(16:1(9Z)/16:1(9Z)) + (9Z)-octadecenoyl-[acyl-carrier-protein] => Acyl-carrier protein + Triacylglycerol (16:1(9Z)/16:1(9Z)/18:1(9Z))  (chloroplast)
   Genes: 305413

99. Acyl-COA: diacylglycerol acyltransferase (16:1(9Z)/22:6(4Z,7Z,10Z,13Z,16Z,19Z)/16:4(6Z,9Z,12Z,15Z)) (ACOADAGAT_HDE_DHA_HDTTE_c)
   1,2-Diacyl-sn-glycerol(16:1(9Z)/22:6(4Z,7Z,10Z,13Z,16Z,19Z)) + (6Z,9Z,12Z,15Z)-hexadecatetraenoyl-CoA (C16:4) => CoA + Triacylglycerol (16:1(9Z)/22:6(4Z,7Z,10Z,13Z,16Z,19Z)/16:4(6Z,9Z,12Z,15Z))  (cytoplasm)
   Genes: 311361

100. Acyl-COA: diacylglycerol acyltransferase (22:6(4Z,7Z,10Z,13Z,16Z,19Z)/20:5(5Z,8Z,11Z,14Z,17Z)/16:4(6Z,9Z,12Z,15Z)) (ACOADAGAT_DHA_EPA_HDTTE_c)
   1,2-Diacyl-sn-glycerol(22:6(4Z,7Z,10Z,13Z,16Z,19Z)/20:5(5Z,8Z,11Z,14Z,17Z)) + (6Z,9Z,12Z,15Z)-hexadecatetraenoyl-CoA (C16:4) => CoA + Triacylglycerol (22:6(4Z,7Z,10Z,13Z,16Z,19Z)/20:5(5Z,8Z,11Z,14Z,17Z)/16:4(6Z,9Z,12Z,15Z))  (cytoplasm)
   Genes: 311361

101. Acyl-COA: diacylglycerol acyltransferase (16:1(9Z)/20:5(5Z,8Z,11Z,14Z,17Z)/16:4(6Z,9Z,12Z,15Z)) (ACOADAGAT_HDE_EPA_HDTTE_c)
   1,2-Diacyl-sn-glycerol(16:1(9Z)/20:5(5Z,8Z,11Z,14Z,17Z)) + (6Z,9Z,12Z,15Z)-hexadecatetraenoyl-CoA (C16:4) => CoA + Triacylglycerol (16:1(9Z)/20:5(5Z,8Z,11Z,14Z,17Z)/16:4(6Z,9Z,12Z,15Z))  (cytoplasm)
   Genes: 311361

102. Acyl-COA: diacylglycerol acyltransferase (20:5(5Z,8Z,11Z,14Z,17Z)/20:5(5Z,8Z,11Z,14Z,17Z)/16:4(6Z,9Z,12Z,15Z)) (ACOADAGAT_EPA_EPA_HDTTE_c)
   1,2-Diacyl-sn-glycerol(20:5(5Z,8Z,11Z,14Z,17Z)/20:5(5Z,8Z,11Z,14Z,17Z)) + (6Z,9Z,12Z,15Z)-hexadecatetraenoyl-CoA (C16:4) => CoA + Triacylglycerol (20:5(5Z,8Z,11Z,14Z,17Z)/20:5(5Z,8Z,11Z,14Z,17Z)/16:4(6Z,9Z,12Z,15Z))  (cytoplasm)
   Genes: 311361

103. Acyl-COA: diacylglycerol acyltransferase (16:1(9Z)/20:5(5Z,8Z,11Z,14Z,17Z)/16:3(6Z,9Z,12Z)) (ACOADAGAT_HDE_EPA_HDTE_c)
   1,2-Diacyl-sn-glycerol(16:1(9Z)/20:5(5Z,8Z,11Z,14Z,17Z)) + (6Z,9Z,12Z)-hexadecatrienoyl-CoA (C16:3) => CoA + Triacylglycerol (16:1(9Z)/20:5(5Z,8Z,11Z,14Z,17Z)/16:3(6Z,9Z,12Z))  (cytoplasm)
   Genes: 311361

104. Acyl-COA: diacylglycerol acyltransferase (20:5(5Z,8Z,11Z,14Z,17Z)/20:5(5Z,8Z,11Z,14Z,17Z)/16:3(6Z,9Z,12Z)) (ACOADAGAT_EPA_EPA_HDTE_c)
   1,2-Diacyl-sn-glycerol(20:5(5Z,8Z,11Z,14Z,17Z)/20:5(5Z,8Z,11Z,14Z,17Z)) + (6Z,9Z,12Z)-hexadecatrienoyl-CoA (C16:3) => CoA + Triacylglycerol (20:5(5Z,8Z,11Z,14Z,17Z)/20:5(5Z,8Z,11Z,14Z,17Z)/16:3(6Z,9Z,12Z))  (cytoplasm)
   Genes: 311361

105. Acyl-ACP: diacylglycerol acyltransferase (16:1(9Z)/16:0/16:0) (AACPDAGAT_HDE_PALM_PALM_h)
   1,2-Diacyl-sn-glycerol(16:1(9Z)/16:0) + Palmitoy-[acyl-carrier protein] (C16:0) => Acyl-carrier protein + Triacylglycerol (16:1(9Z)/16:0/16:0)  (chloroplast)
   Genes: 305413

106. Acyl-CoA: diacylglycerol acyltransferase (16:1(9Z)/16:0/16:0) (ACOADAGAT_HDE_PALM_PALM_c)
   1,2-Diacyl-sn-glycerol(16:1(9Z)/16:0) + Palmitoyl-CoA (C16:0) => CoA + Triacylglycerol (16:1(9Z)/16:0/16:0)  (cytoplasm)
   Genes: 311361 or 301003 or 309221 or 310980

107. Acyl-CoA: diacylglycerol acyltransferase (16:1(9Z)/16:0/20:5(5Z,8Z,11Z,14Z,17Z)) (ACOADAGAT_HDE_PALM_EPA_c)
   1,2-Diacyl-sn-glycerol(16:1(9Z)/16:0) + (5Z,8Z,11Z,14Z,17Z)-eicosapentaenoyl-CoA => CoA + Triacylglycerol (16:1(9Z)/16:0/20:5(5Z,8Z,11Z,14Z,17Z))  (cytoplasm)
   Genes: 311361 or 301003 or 309221 or 310980

108. Phospholipid: diacylglycerol acyltransferase (16:1(9Z)/16:0/16:0) (PLDAGAT_HDE_PALM_PALM_PC_3_c)
   1,2-Diacyl-sn-glycerol(16:1(9Z)/16:0) + Phosphatidylcholine(16:1(9Z)/16:0) => 1-16:1(9Z)-2-lysophosphatidylcholine + Triacylglycerol (16:1(9Z)/16:0/16:0)  (cytoplasm)
   Genes: 303064

109. Phospholipid: diacylglycerol acyltransferase (16:1(9Z)/16:0/16:0) (PLDAGAT_HDE_PALM_PALM_PC_6_c)
   1,2-Diacyl-sn-glycerol(16:1(9Z)/16:0) + Phosphatidylcholine(20:5(5Z,8Z,11Z,14Z,17Z)/16:0) => 1-20:5(5Z,8Z,11Z,14Z,17Z)-2-lysophosphatidylcholine + Triacylglycerol (16:1(9Z)/16:0/16:0)  (cytoplasm)
   Genes: 303064

110. Phospholipid: diacylglycerol acyltransferase (16:1(9Z)/16:0/20:5(5Z,8Z,11Z,14Z,17Z)) (PLDAGAT_HDE_PALM_EPA_PC_3_c)
   1,2-Diacyl-sn-glycerol(16:1(9Z)/16:0) + Phosphatidylcholine(16:1(9Z)/20:5(5Z,8Z,11Z,14Z,17Z)) => 1-16:1(9Z)-2-lysophosphatidylcholine + Triacylglycerol (16:1(9Z)/16:0/20:5(5Z,8Z,11Z,14Z,17Z))  (cytoplasm)
   Genes: 303064

111. Phospholipid: diacylglycerol acyltransferase (16:1(9Z)/16:0/20:5(5Z,8Z,11Z,14Z,17Z)) (PLDAGAT_HDE_PALM_EPA_PC_6_c)
   1,2-Diacyl-sn-glycerol(16:1(9Z)/16:0) + Phosphatidylcholine(20:5(5Z,8Z,11Z,14Z,17Z)/20:5(5Z,8Z,11Z,14Z,17Z)) => 1-20:5(5Z,8Z,11Z,14Z,17Z)-2-lysophosphatidylcholine + Triacylglycerol (16:1(9Z)/16:0/20:5(5Z,8Z,11Z,14Z,17Z))  (cytoplasm)
   Genes: 303064

112. Phospholipid: diacylglycerol acyltransferase (16:1(9Z)/16:0/20:5(5Z,8Z,11Z,14Z,17Z)) (PLDAGAT_HDE_PALM_EPA_PE_14_c)
   1,2-Diacyl-sn-glycerol(16:1(9Z)/16:0) + Phosphatidylethanolamine(20:5(5Z,8Z,11Z,14Z,17Z)/20:5(5Z,8Z,11Z,14Z,17Z)) => 1-20:5(5Z,8Z,11Z,14Z,17Z)-2-lysophosphatidylethanolamine + Triacylglycerol (16:1(9Z)/16:0/20:5(5Z,8Z,11Z,14Z,17Z))  (cytoplasm)
   Genes: 303064